One subsystem of SRR9220433.asm1 (Gibbons-Lab/2021_microbiome_course_data), a genome-scale metabolic model of an organism or community that the file does not name: 85 reactions and 27 genes.
The model file names no subsystems; reactions are grouped by the subsystem or pathway that their identifiers have in BiGG, VMH, KEGG or MetaCyc, so a group may be only a fragment of its pathway.

- 1,4-alpha-D-glucan [extracellular space] → 1,4-alpha-D-glucan [periplasm]. 1,4-alpha-D-glucan transport via diffusion (extracellular to periplasm) irreversible (EC 2.4.1.161), encoded by k141_66_129. MetaNetX MNXR94694.
- 2,5-diketo-D-gluconate [extracellular space] ⇌ 2,5-diketo-D-gluconate [periplasm]. 2 5 diketo D gluconate transport via diffusion  extracellular to periplasm, no gene assigned.
- 3-Methylbutanoic acid [extracellular space] ⇌ 3-Methylbutanoic acid [periplasm]. 3-methylbutanoic acid transport via diffusion (extracellular to periplasm), no gene assigned. MetaNetX MNXR94918.
- 3-Oxoadipate [extracellular space] ⇌ 3-Oxoadipate [periplasm]. 3OXOADPt LPAREN ex RPAREN, no gene assigned. MetaNetX MNXR94968.
- 4-aminobenzoyl-glutamate [extracellular space] ⇌ 4-aminobenzoyl-glutamate [periplasm]. P-aminobenzoyl glutamate transport via diffusion (extracellular to periplasm), encoded by k141_113_62 or k141_16_10 or k141_34_37 or k141_63_12.
- 6 acetylthiohexanoic acid [extracellular space] → 6 acetylthiohexanoic acid [periplasm]. 6 acetylthiohexanoic acid transport via diffusion  extracellular to periplasm, no gene assigned.
- N-Acetylneuraminate [extracellular space] ⇌ N-Acetylneuraminate [periplasm]. N-acetylneuraminate transport via diffusion (extracellular to periplasm), encoded by k141_113_62 or k141_34_37 or k141_86_69. Rhea 28991, 28992; MetaNetX MNXR95292.
- Adenosine [extracellular space] ⇌ Adenosine [periplasm]. Adenosine transport via diffusion (extracellular to periplasm), encoded by k141_123_85. MetaNetX MNXR95460.
- (2R,4S)-2-methyl-2,3,3,4-tetrahydroxytetrahydrofuran [extracellular space] ⇌ (2R,4S)-2-methyl-2,3,3,4-tetrahydroxytetrahydrofuran [periplasm]. Ai2 transport, outer membrane, encoded by k141_113_62 or k141_16_10 or k141_34_37 or k141_63_12.
- L alaninylhistidine [extracellular space] ⇌ L alaninylhistidine [periplasm]. L Alaninylhistidine transport via diffusion  extracellular to periplasm, no gene assigned.
- L alaninylleucine [extracellular space] ⇌ L alaninylleucine [periplasm]. L Alaninylleucine transport via diffusion  extracellular to periplasm, no gene assigned.
- L alaninylthreonine [extracellular space] ⇌ L alaninylthreonine [periplasm]. L Alaninylthreonine transport via diffusion  extracellular to periplasm, no gene assigned.
- L alaninyltryptophan [extracellular space] ⇌ L alaninyltryptophan [periplasm]. L Alaninyltryptophan transport via diffusion  extracellular to periplasm, no gene assigned.
- Ampicillin [extracellular space] ⇌ Ampicillin [periplasm]. Ampicilin transport  extracellular, no gene assigned.
- Arsenate [extracellular space] ⇌ Arsenate [periplasm]. Arsenate transporter (extracellular to periplasm), no gene assigned. MetaNetX MNXR96076.
- Benzoate [extracellular space] ⇌ Benzoate [periplasm]. Benzoate transport via diffusion (extracellular to periplasm), no gene assigned. Rhea 32811, 32812; MetaNetX MNXR96370.
- L-Carnosine [extracellular space] ⇌ L-Carnosine [periplasm]. L Carnosine transport via diffusion  extracellular to periplasm, no gene assigned.
- Chloramphenicol [periplasm] + H+ [periplasm] → Chloramphenicol [extracellular space] + H+ [cytosol]. Chloramphenicol transport via TolC system, encoded by (k141_102_88 and k141_112_203 and k141_123_32) or (k141_102_88 and k141_123_32 and k141_123_33) or (k141_123_32 and k141_123_33 and k141_6_11) or (k141_77_73 and k141_77_74 and k141_77_75). MetaNetX MNXR96809.
- Carbon monoxide [extracellular space] ⇌ Carbon monoxide [periplasm]. Co transport via diffusion (extracellular to periplasm), spontaneous (no gene). MetaNetX MNXR96863.
- Coprogen [extracellular space] + H+ [periplasm] → Coprogen [periplasm] + H+ [cytosol]. Coprogen transport via ton system (extracellular), encoded by (k141_102_117 and k141_102_118 and k141_25_87) or (k141_102_117 and k141_102_118 and k141_25_87 and k141_74_76). MetaNetX MNXR96875.
- Creatine cytosol [extracellular space] ⇌ Creatine cytosol [periplasm]. Creatine transport via diffusion  extracellular to periplasm, no gene assigned.
- Copper [extracellular space] + H+ [periplasm] → Copper [periplasm] + H+ [cytosol]. Cupper transport via ton system  extracellular, encoded by k141_102_117 and k141_102_118.
- Deoxyadenosine [extracellular space] ⇌ Deoxyadenosine [periplasm]. Deoxyadenosine transport via diffusion (extracellular to periplasm), encoded by k141_123_85. MetaNetX MNXR97081.
- Deoxycytidine [extracellular space] ⇌ Deoxycytidine [periplasm]. Deoxycytidine transport via diffusion (extracellular to periplasm), encoded by k141_123_85. MetaNetX MNXR97208.
- Dodecanoate (n-C12:0) [extracellular space] → Dodecanoate (n-C12:0) [periplasm]. Fatty acid (dodecanoate) transport via facilitated irreversible diffusion (extracellular to periplasm), encoded by k141_112_93. MetaNetX MNXR97211.
- Doxorubicin [periplasm] + H+ [periplasm] → Doxorubicin [extracellular space] + H+ [cytosol]. Doxorubicin transport via TolC system, encoded by (k141_102_88 and k141_112_203 and k141_123_32) or (k141_102_88 and k141_123_32 and k141_123_33). MetaNetX MNXR97761.
- Deoxyuridine [extracellular space] ⇌ Deoxyuridine [periplasm]. Deoxyuridine transport via diffusion (extracellular to periplasm), encoded by k141_123_85. MetaNetX MNXR97819.
- D Valine [extracellular space] ⇌ D Valine [periplasm]. D valine transport via diffusion  extracellular to periplasm, no gene assigned.
- FAD [periplasm] ⇌ FAD [extracellular space]. FAD transport, outer membrane, encoded by k141_113_62 or k141_16_10 or k141_34_37 or k141_63_12.
- Fe(III)dicitrate [extracellular space] + H+ [periplasm] → Fe(III)dicitrate [periplasm] + H+ [cytosol]. Ferric-dicitrate transport via ton system (extracellular), encoded by (k141_102_117 and k141_102_118 and k141_109_3) or (k141_102_117 and k141_102_118 and k141_109_3 and k141_25_87) or (k141_102_117 and k141_102_118 and k141_25_87 and k141_92_100). MetaNetX MNXR99509.
- Ferric 2,3-dihydroxybenzoylserine [extracellular space] + H+ [periplasm] → Ferric 2,3-dihydroxybenzoylserine [periplasm] + H+ [cytosol]. Ferric 2,3-dihydroxybenzoylserine transport via ton system (extracellular), encoded by (k141_102_117 and k141_102_118 and k141_25_87) or (k141_102_117 and k141_102_118 and k141_25_87 and k141_34_97) or (k141_102_117 and k141_102_118 and k141_25_87 and k141_59_87). MetaNetX MNXR99512.
- Fe(III)hydroxamate [extracellular space] + H+ [periplasm] → Fe(III)hydroxamate [periplasm] + H+ [cytosol]. Fe(III)hydroxamine transport via ton system (extracellular), encoded by (k141_102_117 and k141_102_118 and k141_25_87) or (k141_102_117 and k141_102_118 and k141_25_87 and k141_45_173). MetaNetX MNXR99521.
- Fe-enterobactin [extracellular space] + H+ [periplasm] → Fe-enterobactin [periplasm] + H+ [cytosol]. Fe-enterobactin transport via ton system (extracellular), encoded by (k141_102_117 and k141_102_118 and k141_25_87) or (k141_102_117 and k141_102_118 and k141_32_67) or (k141_102_117 and k141_102_118 and k141_25_87 and k141_32_67). MetaNetX MNXR99549.
- Generic ferrioxamine-Fe-III [extracellular space] + H+ [periplasm] → Generic ferrioxamine-Fe-III [periplasm] + H+ [cytosol]. Ferroxamine transport via ton system (extracellular), encoded by (k141_102_117 and k141_102_118 and k141_25_87) or (k141_102_117 and k141_102_118 and k141_45_173) or (k141_102_117 and k141_102_118 and k141_25_87 and k141_45_173). MetaNetX MNXR143102.
- FMN C17H19N4O9P [periplasm] ⇌ FMN C17H19N4O9P [extracellular space]. FMN transport, outer membrane, encoded by k141_113_62 or k141_16_10 or k141_34_37 or k141_63_12.
- Fusidic acid [periplasm] + H+ [periplasm] → Fusidic acid [extracellular space] + H+ [cytosol]. Fusidic acid transport via TolC system, encoded by (k141_102_88 and k141_112_203 and k141_123_32) or (k141_102_88 and k141_123_32 and k141_123_33). MetaNetX MNXR99718.
- L glycinylglutamine [extracellular space] ⇌ L glycinylglutamine [periplasm]. L Glycinylglutamine transport via diffusion  extracellular to periplasm, no gene assigned.
- L glycinylglutamate [extracellular space] ⇌ L glycinylglutamate [periplasm]. L Histidinylglycine transport via diffusion  extracellular to periplasm, no gene assigned.
- Glycylglycine [extracellular space] ⇌ Glycylglycine [periplasm]. L Glycinylglycine transport via diffusion  extracellular to periplasm, no gene assigned.
- L Glycinylmethionine [extracellular space] ⇌ L Glycinylmethionine [periplasm]. L Glycinylmethionine transport via diffusion  extracellular to periplasm, no gene assigned.
- Glycylphenylalanine [extracellular space] ⇌ Glycylphenylalanine [periplasm]. L GlyPhe transport via diffusion  extracellular to periplasm, no gene assigned.
- L glycinylserine [extracellular space] ⇌ L glycinylserine [periplasm]. L Glycinylserine transport via diffusion  extracellular to periplasm, no gene assigned.
- Guanine [extracellular space] ⇌ Guanine [periplasm]. Guanine transport via diffusion (extracellular to periplasm), encoded by k141_123_85. MetaNetX MNXR100465.
- 3 Hydroxy 4 acetylthiobutanoic acid [periplasm] ⇌ 3 Hydroxy 4 acetylthiobutanoic acid [extracellular space]. S 3 Hydroxyacetylthio acid transport diffusion C40  extracellularperiplasm, no gene assigned.
- Hexadecanoate (n-C16:0) [extracellular space] → Hexadecanoate (n-C16:0) [periplasm]. Hexadecanoate transport via facilitated irreversible diffusion (extracellular to periplasm), encoded by k141_112_93. Rhea 45256, 45257; MetaNetX MNXR99101.
- Hexadecenoate (n-C16:1) [extracellular space] → Hexadecenoate (n-C16:1) [periplasm]. Hexadecenoate transport via facilitated irreversible diffusion (extracellular to periplasm), encoded by k141_112_93. MetaNetX MNXR99102.
- L histidinylglycine [extracellular space] ⇌ L histidinylglycine [periplasm]. L Histidinylglycine transport via diffusion  extracellular to periplasm, no gene assigned.
- L histidinylhistidine [extracellular space] ⇌ L histidinylhistidine [periplasm]. L Histidinylhistidine transport via diffusion  extracellular to periplasm, no gene assigned.
- 4-Hydroxyphenylacetate [extracellular space] ⇌ 4-Hydroxyphenylacetate [periplasm]. 4-hydroxyphenylacetate transport via diffusion (extracellular to periplasm), encoded by k141_113_62 or k141_16_10 or k141_34_37 or k141_63_12. MetaNetX MNXR95054.
- Heptanoate [extracellular space] → Heptanoate [periplasm]. Heptanoate transport via diffusion  extracellular to periplasm, no gene assigned.
- Inosine [extracellular space] ⇌ Inosine [periplasm]. Inosine transport via diffusion (extracellular to periplasm), encoded by k141_123_85. MetaNetX MNXR100849.
- Leucylleucine [extracellular space] ⇌ Leucylleucine [periplasm]. Leucylleucine transport via diffusion  extracellular to periplasm, no gene assigned.
- Linoleic acid (all cis C18:2) n-6 [extracellular space] → Linoleic acid (all cis C18:2) n-6 [periplasm]. Linoleic acid  n C182  transport periplasm, no gene assigned.
- Maltohexaose [extracellular space] → Maltohexaose [periplasm]. Maltohexaose transport via diffusion (extracellular to periplasm) irreversible, encoded by k141_66_129. MetaNetX MNXR101354.
- Maltopentaose [extracellular space] → Maltopentaose [periplasm]. MaltopentaoseMaltotriose transport via diffusion (extracellular to periplasm) irreversible, encoded by k141_66_129. MetaNetX MNXR101356.
- Maltotriose [extracellular space] → Maltotriose [periplasm]. Maltotriose transport via diffusion (extracellular to periplasm) irreversible, encoded by k141_66_129. MetaNetX MNXR101359.
- Maltotetraose [extracellular space] → Maltotetraose [periplasm]. MaltotetraoseMaltotriose transport via diffusion (extracellular to periplasm) irreversible, encoded by k141_66_129. MetaNetX MNXR101361.
- Maltose [extracellular space] → Maltose [periplasm]. MaltoseMaltotriose transport via diffusion (extracellular to periplasm) irreversible, encoded by k141_66_129. Rhea 33171, 33172; MetaNetX MNXR101364.
- 1-O-methyl-Beta-D-glucuronate [extracellular space] ⇌ 1-O-methyl-Beta-D-glucuronate [periplasm]. 1-O-methyl-Beta-D-glucuronate via diffusion (extracellular), encoded by k141_113_62 or k141_16_10 or k141_34_37 or k141_63_12.
- Myo-Inositol hexakisphosphate [extracellular space] → Myo-Inositol hexakisphosphate [periplasm]. Myo-inositol phosphate transport via diffusion (extracellular to periplasm), no gene assigned. MetaNetX MNXR101585.
- M-Xylene [extracellular space] ⇌ M-Xylene [periplasm]. M xylene  outer membrane porin transport, no gene assigned. MetaNetX MNXR101794.
- Nonanoate [extracellular space] → Nonanoate [periplasm]. Nonanoate transport via diffusion  extracellular to periplasm, no gene assigned.
- Octadecanoate (n-C18:0) [extracellular space] → Octadecanoate (n-C18:0) [periplasm]. Octadecanoate transport via facilitated irreversible diffusion (extracellular to periplasm), encoded by k141_112_93. Rhea 39807, 39808; MetaNetX MNXR99109.
- Octadecenoate (n-C18:1) [extracellular space] → Octadecenoate (n-C18:1) [periplasm]. Octadecenoate (n-C18:1) transport via facilitated irreversible diffusion (extracellular to periplasm), encoded by k141_112_93. Rhea 33655, 33656; MetaNetX MNXR99110.
- Pentanesulfonate [extracellular space] ⇌ Pentanesulfonate [periplasm]. Pentasulfonate transport via diffusion  extracellular to periplasm, no gene assigned. MetaNetX MNXR102485.
- 10 Phenyldecanoic acid [extracellular space] → 10 Phenyldecanoic acid [periplasm]. 1  Phenyldecanoic acid transport via diffusion  extracellular to periplasm, no gene assigned.
- 7 Phenylheptanoic acid [extracellular space] → 7 Phenylheptanoic acid [periplasm]. 7 Phenylheptanoic acid transport via diffusion  extracellular to periplasm, no gene assigned.
- 6 Phenylhexanoic acid [extracellular space] → 6 Phenylhexanoic acid [periplasm]. 6 Phenylhexanoic transport via diffusion  extracellular to periplasm, no gene assigned.
- H+ [periplasm] + Protoheme [extracellular space] → H+ [cytosol] + Protoheme [periplasm]. Heme ton dependend transport system  extracellular to periplasm, encoded by k141_102_117 and k141_102_118 and k141_27_19.
- 9 Phenylnonanoic acid [extracellular space] → 9 Phenylnonanoic acid [periplasm]. 9 Phenylnonanoic acid transport via diffusion  extracellular to periplasm, no gene assigned.
- 8 Phenyloctanoic acid [extracellular space] → 8 Phenyloctanoic acid [periplasm]. 8 Phenyloctanoic acid transport via diffusion  extracellular to periplasm, no gene assigned.
- 5 phenylvaleric acid [extracellular space] → 5 phenylvaleric acid [periplasm]. 5 Phenylvaleric acid transport via diffusion  extracellular to periplasm, no gene assigned.
- Pentanoate [extracellular space] ⇌ Pentanoate [periplasm]. Pentanoate transport via diffusion (extracellular to periplasm), no gene assigned. MetaNetX MNXR103320.
- Petroselaidic acid [extracellular space] → Petroselaidic acid [periplasm]. 6E  Octadec 6 enoic acid transport via facilitated irreversible diffusion  extracellular to periplasm, no gene assigned.
- P-methyltoluene [extracellular space] ⇌ P-methyltoluene [periplasm]. P xylene  outer membrane porin transport, no gene assigned. MetaNetX MNXR103388.
- H+ [periplasm] + Salmochelin-S4-Fe-III [extracellular space] → H+ [cytosol] + Salmochelin-S4-Fe-III [periplasm]. Salmochelin S4 Fe III transport via ton system extracellular, encoded by (k141_102_117 and k141_102_118 and k141_25_87 and k141_32_67) or (k141_102_117 and k141_102_118 and k141_25_87 and k141_34_97). MetaNetX MNXR104258.
- H+ [periplasm] + Siroheme [extracellular space] → H+ [cytosol] + Siroheme [periplasm]. Siroheme ton dependend transport system  extracellular to periplasm, encoded by k141_102_117 and k141_102_118 and k141_27_19.
- 2 4 6 Trinitrotoluene [extracellular space] → 2 4 6 Trinitrotoluene [periplasm]. Trinitrotoluene transport via diffusion  extracellular to periplasm  irreversible, no gene assigned.
- Tetradecanoate (n-C14:0) [extracellular space] → Tetradecanoate (n-C14:0) [periplasm]. Tetradecanoate transport via facilitated irreversible diffusion (extracellular to periplasm), encoded by k141_112_93. MetaNetX MNXR99092.
- Tetradecenoate (n-C14:1) [extracellular space] → Tetradecenoate (n-C14:1) [periplasm]. Tetradecenoate transport via facilitated irreversible diffusion (extracellular to periplasm), encoded by k141_112_93. MetaNetX MNXR99096.
- H+ [periplasm] + Tetracycline [periplasm] → H+ [cytosol] + Tetracycline [extracellular space]. Tetracycline transport via TolC system, encoded by (k141_102_88 and k141_112_203 and k141_123_32) or (k141_102_88 and k141_123_32 and k141_123_33) or (k141_123_32 and k141_123_33 and k141_6_11) or (k141_77_73 and k141_77_74 and k141_77_75). MetaNetX MNXR104977.
- Uridine [extracellular space] ⇌ Uridine [periplasm]. Uridine transport via diffusion (extracellular to periplasm), encoded by k141_123_85. MetaNetX MNXR105165.
- Vaccenic acid [extracellular space] → Vaccenic acid [periplasm]. Vacenic acid  transport via  extracellular to periplasm, no gene assigned.
- Novobiocin [extracellular space] ⇌ Novobiocin [periplasm]. Novobiocin transport via diffusion (extracellular to periplasm), spontaneous (no gene). Rhea 35175, 35176; MetaNetX MNXR102008.
- H+ [periplasm] + Novobiocin [periplasm] → H+ [cytosol] + Novobiocin [extracellular space]. Novobiocin transport via TolC system, encoded by (k141_102_88 and k141_112_203 and k141_123_32) or (k141_102_88 and k141_123_32 and k141_123_33). MetaNetX MNXR102009.

Genes: k141_66_129, k141_113_62, k141_16_10, k141_34_37, k141_63_12, k141_86_69, k141_123_85, k141_102_88, k141_112_203, k141_123_32, k141_123_33, k141_6_11, k141_77_73, k141_77_74, k141_77_75, k141_102_117, k141_102_118, k141_25_87, k141_74_76, k141_112_93, k141_109_3, k141_92_100, k141_34_97, k141_59_87, k141_45_173, k141_32_67, k141_27_19

Subsystem: Transport, Outer Membrane